34105.52 (emmamglass/Bacterial_Pathogens_GENRE_Database): Terpenoid backbone biosynthesis
Organism: Streptobacillus moniliformis
10 reactions and 7 genes.
The model file names no subsystems; reactions are grouped by the subsystem or pathway that their identifiers have in BiGG, VMH, KEGG or MetaCyc, so a group may be only a fragment of its pathway.
Identifiers like sth:STH1670 are KEGG genes, often of other species, which seem to stand in for this genome's matching genes.

1. (E)-4-hydroxy-3-methylbut-2-en-1-yl diphosphate reductase (rxn26481_c), EC 1.17.1.2
   1-Hydroxy-2-methyl-2-butenyl 4-diphosphate + NADH + H+ → DMAPP + H2O + NAD  (cytosol)
   Genes: sth:STH1670

2. (2E,6E)-farnesyl diphosphate synthetase (rxn38135_c), EC 2.5.1.1
   Isopentenyldiphosphate + DMAPP → PPi + H+ + Geranyldiphosphate  (cytosol)
   Genes: smf:Smon_0620

3. (2E,6E)-farnesyl diphosphate synthase (rxn38104_c), EC 2.5.1.10
   Geranyldiphosphate + Isopentenyldiphosphate → Farnesyldiphosphate + PPi + H+  (cytosol)
   Genes: smf:Smon_0620

4. Trans,Trans-Farnesyl-Diphosphate:Isopentenyl-Diphosphate Farnesyltranstransferase (rxn38099_c), EC 2.5.1.29
   Isopentenyldiphosphate + Farnesyldiphosphate → Geranylgeranyl diphosphate + PPi + H+  (cytosol)
   Genes: smf:Smon_0620

5. Isopentenylpyrophosphate Isomerase (rxn19936_c), EC 5.3.3.2
   Isopentenyldiphosphate ⇌ DMAPP  (cytosol)
   Genes: smf:Smon_0009

6. (E)-4-hydroxy-3-methylbut-2-en-1-yl diphosphate reductase (rxn19956_c), EC 1.17.1.2
   NADPH + H+ + 1-Hydroxy-2-methyl-2-butenyl 4-diphosphate → NADP + H2O + Isopentenyldiphosphate  (cytosol)
   Genes: sth:STH1670

7. Di-Trans,Poly-Cis-Decaprenyl-Diphosphate:Isopentenyl-Diphosphate (rxn32376_c), EC 2.5.1.31
   trans,trans,cis-Geranylgeranyl diphosphate + 7 Isopentenyldiphosphate → 7 PPi + 7 H+ + Bactoprenyl diphosphate  (cytosol)
   Genes: smf:Smon_0591

8. Atp:(R)-5-Phosphomevalonate Phosphotransferase (rxn20592_c), EC 2.7.4.2
   5-phosphomevalonate + ATP + H+ ⇌ ADP + 5-diphosphomevalonate  (cytosol)
   Genes: smf:Smon_1122

9. Atp:(R)-5-Diphosphomevalonate Carboxy-Lyase (Adding Atp; Isopentenyl-Diphosphate-Forming) (rxn00829_c), EC 4.1.1.33
   5-diphosphomevalonate + ATP → Isopentenyldiphosphate + Phosphate + CO2 + ADP  (cytosol)
   Genes: smf:Smon_1123

10. Hydroxymethylglutaryl-Coa Reductase (rxn37685_c), EC 1.1.1.88
   2 NAD + CoA + Mevalonic acid ⇌ 2 NADH + 2 H+ + HMG-CoA  (cytosol)
   Genes: smf:Smon_1290

Genes: smf:Smon_1123, sth:STH1670, smf:Smon_0591, smf:Smon_0620, smf:Smon_0009, smf:Smon_1122, smf:Smon_1290